One subsystem of AGORA2 Ruminococcus obeum A2 162, a genome-scale metabolic model of Ruminococcus obeum A2 162, version 2.01: 13 reactions and 9 genes.

1. 1-deoxy-D-xylulose 5-phosphate synthase, EC 4.1.3.37
   Glyceraldehyde 3-phosphate + proton + Pyruvate => Carbon dioxide + 1-deoxy-D-xylulose 5-phosphate  (cytosol)
   Genes: 657314.3.453.peg

2. 1-deoxy-D-xylulose reductoisomerase, reversible, EC 1.1.1.267
   1-deoxy-D-xylulose 5-phosphate + proton + Nicotinamide adenine dinucleotide phosphate - reduced <=> 2-C-methyl-D-erythritol 4-phosphate + Nicotinamide adenine dinucleotide phosphate  (cytosol)
   Genes: 657314.3.peg.2883

3. 2-C-methyl-D-erythritol 4-phosphate cytidylyltransferase, EC 2.7.7.60
   2-C-methyl-D-erythritol 4-phosphate + CTP + proton => 4-(cytidine 5-diphospho)-2-C-methyl-D-erythritol + Diphosphate  (cytosol)
   Genes: 657314.3.peg.3375

4. 4-(cytidine 5-diphospho)-2-C-methyl-D-erythritol kinase, EC 2.7.1.148
   4-(cytidine 5-diphospho)-2-C-methyl-D-erythritol + ATP => 2-phospho-4-(cytidine 5-diphospho)-2-C-methyl-D-erythritol + ADP + proton  (cytosol)
   Genes: 657314.3.peg.1107

5. 2-C-methyl-D-erythritol 2,4-cyclodiphosphate synthase, EC 4.6.1.12
   2-phospho-4-(cytidine 5-diphospho)-2-C-methyl-D-erythritol => 2-C-methyl-D-erythritol 2,4-cyclodiphosphate + CMP  (cytosol)
   Genes: 657314.3.peg.748

6. 2C-methyl-D-erythritol 2,4 cyclodiphosphate dehydratase, EC 1.17.7.1
   2-C-methyl-D-erythritol 2,4-cyclodiphosphate + Nicotinamide adenine dinucleotide - reduced => 1-hydroxy-2-methyl-2-(E)-butenyl 4-diphosphate + Water + Nicotinamide adenine dinucleotide  (cytosol)
   Genes: 657314.3.peg.1436

7. 1-hydroxy-2-methyl-2-(E)-butenyl 4-diphosphate reductase (dmpp), EC 1.17.1.2
   1-hydroxy-2-methyl-2-(E)-butenyl 4-diphosphate + proton + Nicotinamide adenine dinucleotide - reduced => Dimethylallyl diphosphate + Water + Nicotinamide adenine dinucleotide  (cytosol)
   Genes: 657314.3.peg.2407 and 657314.3.peg.2408

8. 4-hydroxy-3-methylbut-2-enyl diphosphate reductase (NADP), reversible, EC 1.17.1.2
   1-hydroxy-2-methyl-2-(E)-butenyl 4-diphosphate + proton + Nicotinamide adenine dinucleotide phosphate - reduced <=> Dimethylallyl diphosphate + Water + Nicotinamide adenine dinucleotide phosphate  (cytosol)
   Genes: 657314.3.peg.2407 and 657314.3.peg.2408

9. 1-hydroxy-2-methyl-2-(E)-butenyl 4-diphosphate reductase (ipdp), EC 1.17.1.2
   1-hydroxy-2-methyl-2-(E)-butenyl 4-diphosphate + proton + Nicotinamide adenine dinucleotide - reduced => Water + Isopentenyl diphosphate + Nicotinamide adenine dinucleotide  (cytosol)
   Genes: 657314.3.peg.2407 and 657314.3.peg.2408

10. geranylgeranyltranstransferase, EC 2.5.1.81
   2-trans,6-trans,10-trans-geranylgeranyl diphosphate(3-) + Isopentenyl diphosphate => all-trans-Pentaprenyl diphosphate + Diphosphate  (cytosol)
   Genes: 657314.3.peg.1364

11. trans-pentaprenyltranstransferase, EC 2.5.1.90
   Isopentenyl diphosphate + all-trans-Pentaprenyl diphosphate => all-trans-Hexaprenyl diphosphate + Diphosphate  (cytosol)
   Genes: 657314.3.peg.1364

12. trans-hexaprenyltranstransferase, EC 2.5.1.30
   all-trans-Hexaprenyl diphosphate + Isopentenyl diphosphate => all-trans-Heptaprenyl diphosphate + Diphosphate  (cytosol)
   Genes: 657314.3.peg.1364

13. isopentenyl-diphosphateNAD(P)+ oxidoreductase, EC 1.17.1.2
   1-hydroxy-2-methyl-2-(E)-butenyl 4-diphosphate + proton + Nicotinamide adenine dinucleotide phosphate - reduced => Water + Isopentenyl diphosphate + Nicotinamide adenine dinucleotide phosphate  (cytosol)
   Genes: 657314.3.peg.2407 and 657314.3.peg.2408

Genes: 657314.3.peg.1107, 657314.3.peg.2407, 657314.3.peg.2408, 657314.3.peg.2883, 657314.3.453.peg, 657314.3.peg.1364, 657314.3.peg.1436, 657314.3.peg.748, 657314.3.peg.3375

Subsystem: Terpenoid backbone biosynthesis